Glycine, serine, alanine, and threonine metabolism in Streptococcus constellatus subsp constellatus SK53
Subsystem of AGORA2 Streptococcus constellatus subsp constellatus SK53, a genome-scale metabolic model of Streptococcus constellatus subsp constellatus SK53, version 2.01. It holds 10 reactions and 10 genes.

reaction | equation | compartment | EC | gene rule | PMID
ASPKi: aspartate kinase, irreversible | L-aspartate + ATP => 4-Phospho-L-aspartate + ADP | cytosol | - | 1095730.3.57.peg | -
ASAD: aspartate-semialdehyde dehydrogenase | L-Aspartate 4-semialdehyde + NADP+ + phosphate <=> 4-Phospho-L-aspartate + H+ + NADPH | cytosol | 1.2.1.11 | 1095730.3.1664_2.peg | -
CHOLD: choline dehydrogenase | Choline + NAD+ => betaine aldehyde + H+ + NADH | cytosol | 1.1.1.-, 1.1.1.1 | g.24158.CDS.699 or g.24158.CDS.1469 | -
GCCb: glycine cleavage complex | S-Aminomethyldihydrolipoylprotein + 5,6,7,8-Tetrahydrofolate => Dihydrolipolprotein + 5,10-Methylenetetrahydrofolate + Ammonium | cytosol | 2.1.2.10 | g.24158.CDS.1032 | -
GHMT2r: Glycine Hydroxymethyltransferase, Reversible | L-serine + 5,6,7,8-Tetrahydrofolate <=> Glycine + H2O + 5,10-Methylenetetrahydrofolate | cytosol | 2.1.2.1 | 1095730.3.260.peg | -
HSDx: homoserine dehydrogenase (NADH) | L-homoserine + NAD+ <=> L-Aspartate 4-semialdehyde + H+ + NADH | cytosol | 1.1.1.3 | 1095730.3.358.peg | -
HSDy: homoserine dehydrogenase (NADPH) | L-homoserine + NADP+ <=> L-Aspartate 4-semialdehyde + H+ + NADPH | cytosol | 1.1.1.3 | 1095730.3.358.peg | -
HSK: homoserine kinase | ATP + L-homoserine => ADP + H+ + O-phosphonato-L-homoserine(2-) | cytosol | 2.7.1.39 | 1095730.3.357_6.peg | -
THRS: Threonine Synthase | H2O + O-phosphonato-L-homoserine(2-) => phosphate + L-threonine | cytosol | 4.2.3.1 | 1095730.3.1442.peg | -
PSP_L: Phosphoserine Phosphatase (L-Serine) | H2O + O-Phospho-L-serine => phosphate + L-serine | cytosol | 3.1.3.3 | 1095730.3.1747_4.peg | -